Pathway: Biosynthesis of amino acids - Saccharibacillus brassicae
KEGG pathway saca01230
Organism: Saccharibacillus brassicae (Prokaryotes > Bacteria > Bacilli > Saccharibacillus)
Projected from a reference pathway through KEGG orthologs, so not all of it need apply to this organism.
Class: Pathway map

Valine/isoleucine biosynthesis, pyruvate => valine / 2-oxobutanoate => isoleucine (module M00019, complete in this genome)
1. Pyruvate => (S)-2-Acetolactate. (S)-2-Acetolactate + CO2 <=> 2 Pyruvate (R00226, EC 2.2.1.6). Catalysed by acetolactate synthase I/II/III large subunit: ilvB (FFV09_17455); acetolactate synthase I/III small subunit: ilvN (FFV09_17460).
2. (S)-2-Acetolactate <=> 3-Hydroxy-3-methyl-2-oxobutanoic acid (R05071, EC 1.1.1.86). Catalysed by ketol-acid reductoisomerase: ilvC (FFV09_17465).
3. 3-Hydroxy-3-methyl-2-oxobutanoic acid => (R)-2,3-Dihydroxy-3-methylbutanoate. (R)-2,3-Dihydroxy-3-methylbutanoate + NADP+ <=> 3-Hydroxy-3-methyl-2-oxobutanoic acid + NADPH + H+ (R04440, EC 1.1.1.86). Catalysed by ketol-acid reductoisomerase: ilvC.
  Alternative to steps 2-3: (S)-2-Acetolactate => (R)-2,3-Dihydroxy-3-methylbutanoate. (R)-2,3-Dihydroxy-3-methylbutanoate + NADP+ <=> (S)-2-Acetolactate + NADPH + H+ (R04439, EC 1.1.1.86). Catalysed by ketol-acid reductoisomerase: ilvC.
4. (R)-2,3-Dihydroxy-3-methylbutanoate => 3-Methyl-2-oxobutanoic acid. (R)-2,3-Dihydroxy-3-methylbutanoate <=> 3-Methyl-2-oxobutanoic acid + H2O (R04441, EC 4.2.1.9). Catalysed by dihydroxy-acid dehydratase: ilvD (FFV09_03605), ilvD (FFV09_22730).
5. 3-Methyl-2-oxobutanoic acid <=> L-Valine. L-Valine + 2-Oxoglutarate <=> 3-Methyl-2-oxobutanoic acid + L-Glutamate (R01214, EC 2.6.1.42). Catalysed by branched-chain amino acid aminotransferase: FFV09_11380.
6. New starting compound: 2-Oxobutanoate => (S)-2-Aceto-2-hydroxybutanoate. Pyruvate + 2-Oxobutanoate <=> (S)-2-Aceto-2-hydroxybutanoate + CO2 (R08648, EC 2.2.1.6). Catalysed by acetolactate synthase I/II/III large subunit: ilvB; acetolactate synthase I/III small subunit: ilvN.
7. (S)-2-Aceto-2-hydroxybutanoate <=> (R)-3-Hydroxy-3-methyl-2-oxopentanoate (R05069, EC 1.1.1.86). Catalysed by ketol-acid reductoisomerase: ilvC.
8. (R)-3-Hydroxy-3-methyl-2-oxopentanoate => (R)-2,3-Dihydroxy-3-methylpentanoate. (R)-2,3-Dihydroxy-3-methylpentanoate + NADP+ <=> (R)-3-Hydroxy-3-methyl-2-oxopentanoate + NADPH + H+ (R05068, EC 1.1.1.86). Catalysed by ketol-acid reductoisomerase: ilvC.
9. (R)-2,3-Dihydroxy-3-methylpentanoate => (S)-3-Methyl-2-oxopentanoic acid. (R)-2,3-Dihydroxy-3-methylpentanoate <=> (S)-3-Methyl-2-oxopentanoic acid + H2O (R05070, EC 4.2.1.9). Catalysed by dihydroxy-acid dehydratase: ilvD.
10. (S)-3-Methyl-2-oxopentanoic acid <=> L-Isoleucine. L-Isoleucine + 2-Oxoglutarate <=> (S)-3-Methyl-2-oxopentanoic acid + L-Glutamate (R02199, EC 2.6.1.42). Catalysed by branched-chain amino acid aminotransferase: FFV09_11380.

Methionine biosynthesis, aspartate => homoserine => methionine (module M00017, complete in this genome)
1. L-Aspartate => 4-Phospho-L-aspartate. ATP + L-Aspartate <=> ADP + 4-Phospho-L-aspartate (R00480, EC 2.7.2.4). Catalysed by aspartate kinase: FFV09_01260, dapG (FFV09_19840).
2. 4-Phospho-L-aspartate => L-Aspartate 4-semialdehyde. L-Aspartate 4-semialdehyde + Orthophosphate + NADP+ <=> 4-Phospho-L-aspartate + NADPH + H+ (R02291, EC 1.2.1.11). Catalysed by aspartate-semialdehyde dehydrogenase: FFV09_19835.
3. L-Aspartate 4-semialdehyde => L-Homoserine. L-Homoserine + NAD+ <=> L-Aspartate 4-semialdehyde + NADH + H+ (R01773, EC 1.1.1.3). Catalysed by homoserine dehydrogenase: FFV09_03945. Alternatively: L-Homoserine + NADP+ <=> L-Aspartate 4-semialdehyde + NADPH + H+ (R01775, EC 1.1.1.3). Catalysed by homoserine dehydrogenase: FFV09_03945.
4. L-Homoserine => O-Succinyl-L-homoserine. Succinyl-CoA + L-Homoserine <=> CoA + O-Succinyl-L-homoserine (R01777, EC 2.3.1.46). Catalysed by homoserine O-acetyltransferase/O-succinyltransferase: FFV09_14480; homoserine O-succinyltransferase/O-acetyltransferase: metA (FFV09_17660).
5. O-Succinyl-L-homoserine => L-Cystathionine. O-Succinyl-L-homoserine + L-Cysteine <=> L-Cystathionine + Succinate (R03260, EC 2.5.1.48). Catalysed by cystathionine gamma-synthase: FFV09_17665.
6. From the product of step 3: L-Homoserine => O-Phospho-L-homoserine. ATP + L-Homoserine <=> ADP + O-Phospho-L-homoserine (R01771, EC 2.7.1.39). Catalysed by homoserine kinase: FFV09_03940.
7. O-Phospho-L-homoserine => L-Cystathionine. Reaction R13363. No gene is listed for this step.
8. L-Cystathionine => L-Homocysteine. L-Cystathionine + H2O <=> L-Homocysteine + Ammonia + Pyruvate (R01286, EC 4.4.1.13). Catalysed by cysteine-S-conjugate beta-lyase: FFV09_17670; cysteine-S-conjugate beta-lyase: FFV09_15365.
9. L-Homocysteine => L-Methionine. 5-Methyltetrahydrofolate + L-Homocysteine <=> Tetrahydrofolate + L-Methionine (R00946, EC 2.1.1.13). Catalysed by methionine synthase / methylenetetrahydrofolate reductase (NADH): FFV09_23360. Alternatively: 5-Methyltetrahydropteroyltri-L-glutamate + L-Homocysteine <=> Tetrahydropteroyltri-L-glutamate + L-Methionine (R04405, EC 2.1.1.14). Catalysed by 5-methyltetrahydropteroyltriglutamate--homocysteine methyltransferase: metE (FFV09_23365).

Lysine biosynthesis, DAP aminotransferase pathway, aspartate => lysine (module M00527, complete in this genome)
1. L-Aspartate => 4-Phospho-L-aspartate. Reaction R00480 (FFV09_01260, dapG), as in step 1 of module M00017.
2. 4-Phospho-L-aspartate => L-Aspartate 4-semialdehyde. Reaction R02291 (FFV09_19835), as in step 2 of module M00017.
3. L-Aspartate 4-semialdehyde => (2S,4S)-4-Hydroxy-2,3,4,5-tetrahydrodipicolinate. L-Aspartate 4-semialdehyde + Pyruvate <=> (2S,4S)-4-Hydroxy-2,3,4,5-tetrahydrodipicolinate + H2O (R10147, EC 4.3.3.7). Catalysed by 4-hydroxy-tetrahydrodipicolinate synthase: dapA (FFV09_19845), dapA (FFV09_21195), FFV09_21860.
4. (2S,4S)-4-Hydroxy-2,3,4,5-tetrahydrodipicolinate => 2,3,4,5-Tetrahydrodipicolinate. 2,3,4,5-Tetrahydrodipicolinate + NAD+ + H2O <=> (2S,4S)-4-Hydroxy-2,3,4,5-tetrahydrodipicolinate + NADH + H+ (R04198, EC 1.17.1.8). Catalysed by 4-hydroxy-tetrahydrodipicolinate reductase: FFV09_00630. Alternatively: 2,3,4,5-Tetrahydrodipicolinate + NADP+ + H2O <=> (2S,4S)-4-Hydroxy-2,3,4,5-tetrahydrodipicolinate + NADPH + H+ (R04199, EC 1.17.1.8). Catalysed by 4-hydroxy-tetrahydrodipicolinate reductase: FFV09_00630.
5. 2,3,4,5-Tetrahydrodipicolinate => LL-2,6-Diaminoheptanedioate. LL-2,6-Diaminoheptanedioate + 2-Oxoglutarate <=> 2,3,4,5-Tetrahydrodipicolinate + L-Glutamate + H2O (R07613, EC 2.6.1.83). Catalysed by LL-diaminopimelate aminotransferase: FFV09_02715.
6. LL-2,6-Diaminoheptanedioate <=> meso-2,6-Diaminoheptanedioate (R02735, EC 5.1.1.7). Catalysed by diaminopimelate epimerase: FFV09_01985.
7. meso-2,6-Diaminoheptanedioate => L-Lysine. meso-2,6-Diaminoheptanedioate <=> L-Lysine + CO2 (R00451, EC 4.1.1.20). Catalysed by diaminopimelate decarboxylase: lysA (FFV09_01030).

Histidine biosynthesis, PRPP => histidine (module M00026, complete in this genome)
1. 5-Phospho-alpha-D-ribose 1-diphosphate => 1-(5-Phospho-D-ribosyl)-ATP. 1-(5-Phospho-D-ribosyl)-ATP + Diphosphate <=> ATP + 5-Phospho-alpha-D-ribose 1-diphosphate (R01071, EC 2.4.2.17). Catalysed by ATP phosphoribosyltransferase: FFV09_11270; ATP phosphoribosyltransferase regulatory subunit: FFV09_11265.
2. 1-(5-Phospho-D-ribosyl)-ATP => Phosphoribosyl-AMP. 1-(5-Phospho-D-ribosyl)-ATP + H2O <=> Phosphoribosyl-AMP + Diphosphate (R04035, EC 3.6.1.31). Catalysed by phosphoribosyl-AMP cyclohydrolase / phosphoribosyl-ATP pyrophosphohydrolase: FFV09_11300.
3. Phosphoribosyl-AMP => 5-(5-Phospho-D-ribosylaminoformimino)-1-(5-phosphoribosyl)-imidazole-4-carboxamide. Phosphoribosyl-AMP + H2O <=> 5-(5-Phospho-D-ribosylaminoformimino)-1-(5-phosphoribosyl)-imidazole-4-carboxamide (R04037, EC 3.5.4.19). Catalysed by phosphoribosyl-AMP cyclohydrolase / phosphoribosyl-ATP pyrophosphohydrolase: FFV09_11300.
4. 5-(5-Phospho-D-ribosylaminoformimino)-1-(5-phosphoribosyl)-imidazole-4-carboxamide <=> N-(5'-Phospho-D-1'-ribulosylformimino)-5-amino-1-(5''-phospho-D-ribosyl)-4-imidazolecarboxamide (R04640, EC 5.3.1.16). Catalysed by phosphoribosylformimino-5-aminoimidazole carboxamide ribotide isomerase: hisA (FFV09_11290).
5. N-(5'-Phospho-D-1'-ribulosylformimino)-5-amino-1-(5''-phospho-D-ribosyl)-4-imidazolecarboxamide => D-erythro-1-(Imidazol-4-yl)glycerol 3-phosphate. N-(5'-Phospho-D-1'-ribulosylformimino)-5-amino-1-(5''-phospho-D-ribosyl)-4-imidazolecarboxamide + L-Glutamine <=> D-erythro-1-(Imidazol-4-yl)glycerol 3-phosphate + 1-(5'-Phosphoribosyl)-5-amino-4-imidazolecarboxamide + L-Glutamate (R04558, EC 4.3.2.10). Catalysed by imidazole glycerol-phosphate synthase subunit HisF: hisF (FFV09_11295); imidazole glycerol-phosphate synthase subunit HisH: hisH (FFV09_11285).
6. D-erythro-1-(Imidazol-4-yl)glycerol 3-phosphate => 3-(Imidazol-4-yl)-2-oxopropyl phosphate. D-erythro-1-(Imidazol-4-yl)glycerol 3-phosphate <=> 3-(Imidazol-4-yl)-2-oxopropyl phosphate + H2O (R03457, EC 4.2.1.19). Catalysed by imidazoleglycerol-phosphate dehydratase: hisB (FFV09_11280).
7. 3-(Imidazol-4-yl)-2-oxopropyl phosphate => L-Histidinol phosphate. L-Histidinol phosphate + 2-Oxoglutarate <=> 3-(Imidazol-4-yl)-2-oxopropyl phosphate + L-Glutamate (R03243, EC 2.6.1.9). Catalysed by histidinol-phosphate aminotransferase: FFV09_00690.
8. L-Histidinol phosphate => L-Histidinol. L-Histidinol phosphate + H2O <=> L-Histidinol + Orthophosphate (R03013, EC 3.1.3.15). Catalysed by histidinol-phosphatase (PHP family): FFV09_06310, hisJ (FFV09_11305).
9. L-Histidinol => L-Histidinal. L-Histidinol + NAD+ <=> L-Histidinal + NADH + H+ (R03012, EC 1.1.1.23). Catalysed by histidinol dehydrogenase: hisD (FFV09_11275).
10. L-Histidinal => L-Histidine. L-Histidinal + H2O + NAD+ <=> L-Histidine + NADH + H+ (R01163, EC 1.1.1.23). Catalysed by histidinol dehydrogenase: hisD.

Shikimate pathway, phosphoenolpyruvate + erythrose-4P => chorismate (module M00022, complete in this genome)
1. Phosphoenolpyruvate + D-Erythrose 4-phosphate => 2-Dehydro-3-deoxy-D-arabino-heptonate 7-phosphate. Phosphoenolpyruvate + D-Erythrose 4-phosphate + H2O <=> 2-Dehydro-3-deoxy-D-arabino-heptonate 7-phosphate + Orthophosphate (R01826, EC 2.5.1.54). Catalysed by 3-deoxy-7-phosphoheptulonate synthase: aroF (FFV09_17780).
2. 2-Dehydro-3-deoxy-D-arabino-heptonate 7-phosphate => 3-Dehydroquinate. 2-Dehydro-3-deoxy-D-arabino-heptonate 7-phosphate <=> 3-Dehydroquinate + Orthophosphate (R03083, EC 4.2.3.4). Catalysed by 3-dehydroquinate synthase: FFV09_00725.
3. 3-Dehydroquinate => 3-Dehydroshikimate. 3-Dehydroquinate <=> 3-Dehydroshikimate + H2O (R03084, EC 4.2.1.10). Catalysed by 3-dehydroquinate dehydratase I: FFV09_15095.
4. 3-Dehydroshikimate => Shikimate. Shikimate + NADP+ <=> 3-Dehydroshikimate + NADPH + H+ (R02413, EC 1.1.1.25). Catalysed by shikimate dehydrogenase: FFV09_03390.
5. Shikimate => Shikimate 3-phosphate. ATP + Shikimate <=> ADP + Shikimate 3-phosphate (R02412, EC 2.7.1.71). Catalysed by shikimate kinase: FFV09_05300.
6. Shikimate 3-phosphate => 5-O-(1-Carboxyvinyl)-3-phosphoshikimate. Phosphoenolpyruvate + Shikimate 3-phosphate <=> Orthophosphate + 5-O-(1-Carboxyvinyl)-3-phosphoshikimate (R03460, EC 2.5.1.19). Catalysed by 3-phosphoshikimate 1-carboxyvinyltransferase: aroA (FFV09_02110).
7. 5-O-(1-Carboxyvinyl)-3-phosphoshikimate => Chorismate. 5-O-(1-Carboxyvinyl)-3-phosphoshikimate <=> Chorismate + Orthophosphate (R01714, EC 4.2.3.5). Catalysed by chorismate synthase: aroC (FFV09_00730).

Tryptophan biosynthesis, chorismate => tryptophan (module M00023, complete in this genome)
1. Chorismate => Anthranilate. Chorismate + Ammonia <=> Anthranilate + Pyruvate + H2O (R00985, EC 4.1.3.27). Catalysed by anthranilate synthase: FFV09_22380. Alternatively: Chorismate + L-Glutamine <=> Anthranilate + Pyruvate + L-Glutamate (R00986, EC 4.1.3.27). Catalysed by anthranilate synthase: FFV09_22380.
2. Anthranilate => N-(5-Phospho-D-ribosyl)anthranilate. N-(5-Phospho-D-ribosyl)anthranilate + Diphosphate <=> Anthranilate + 5-Phospho-alpha-D-ribose 1-diphosphate (R01073, EC 2.4.2.18). Catalysed by anthranilate phosphoribosyltransferase: trpD (FFV09_00715), FFV09_12080.
3. N-(5-Phospho-D-ribosyl)anthranilate <=> 1-(2-Carboxyphenylamino)-1-deoxy-D-ribulose 5-phosphate (R03509, EC 5.3.1.24). Catalysed by phosphoribosylanthranilate isomerase: FFV09_00705.
4. 1-(2-Carboxyphenylamino)-1-deoxy-D-ribulose 5-phosphate => Indoleglycerol phosphate. 1-(2-Carboxyphenylamino)-1-deoxy-D-ribulose 5-phosphate <=> Indoleglycerol phosphate + CO2 + H2O (R03508, EC 4.1.1.48). Catalysed by indole-3-glycerol phosphate synthase: trpC (FFV09_00710).
5. Indoleglycerol phosphate => L-Tryptophan. L-Serine + Indoleglycerol phosphate <=> L-Tryptophan + D-Glyceraldehyde 3-phosphate + H2O (R02722, EC 4.2.1.20). Catalysed by tryptophan synthase alpha chain: FFV09_00695; tryptophan synthase beta chain: trpB (FFV09_00700).

Glycolysis, core module involving three-carbon compounds (module M00002, complete in this genome)
1. Glycerone phosphate <=> D-Glyceraldehyde 3-phosphate. D-Glyceraldehyde 3-phosphate <=> Glycerone phosphate (R01015, EC 5.3.1.1). Catalysed by triosephosphate isomerase (TIM): FFV09_11420.
2. D-Glyceraldehyde 3-phosphate <=> 3-Phospho-D-glyceroyl phosphate. D-Glyceraldehyde 3-phosphate + Orthophosphate + NAD+ <=> 3-Phospho-D-glyceroyl phosphate + NADH + H+ (R01061, EC 1.2.1.12). Catalysed by glyceraldehyde 3-phosphate dehydrogenase (phosphorylating): gap (FFV09_11410).
3. 3-Phospho-D-glyceroyl phosphate <=> 3-Phospho-D-glycerate. ATP + 3-Phospho-D-glycerate <=> ADP + 3-Phospho-D-glyceroyl phosphate (R01512, EC 2.7.2.3). Catalysed by phosphoglycerate kinase: FFV09_11415.
4. 3-Phospho-D-glycerate <=> 2-Phospho-D-glycerate. 2-Phospho-D-glycerate <=> 3-Phospho-D-glycerate (R01518, EC 5.4.2.11, 5.4.2.12). Catalysed by 2,3-bisphosphoglycerate-dependent phosphoglycerate mutase: gpmA (FFV09_16125), FFV09_18875; 2,3-bisphosphoglycerate-independent phosphoglycerate mutase: FFV09_11425.
5. 2-Phospho-D-glycerate <=> Phosphoenolpyruvate. 2-Phospho-D-glycerate <=> Phosphoenolpyruvate + H2O (R00658, EC 4.2.1.11). Catalysed by enolase 1/2/3: FFV09_11430.
6. Phosphoenolpyruvate => Pyruvate. ATP + Pyruvate <=> ADP + Phosphoenolpyruvate (R00200, EC 2.7.1.40). Catalysed by pyruvate kinase: pyk (FFV09_12140), pyk (FFV09_17985).

Ornithine biosynthesis, glutamate => ornithine (module M00028, complete in this genome)
1. L-Glutamate => N-Acetyl-L-glutamate. Acetyl-CoA + L-Glutamate <=> CoA + N-Acetyl-L-glutamate (R00259, EC 2.3.1.1). Catalysed by amino-acid N-acetyltransferase: FFV09_03115; glutamate N-acetyltransferase / amino-acid N-acetyltransferase: argJ (FFV09_08210); N-acetylglutamate synthase: FFV09_05550.
2. N-Acetyl-L-glutamate => N-Acetyl-L-glutamate 5-phosphate. ATP + N-Acetyl-L-glutamate <=> ADP + N-Acetyl-L-glutamate 5-phosphate (R02649, EC 2.7.2.8). Catalysed by acetylglutamate kinase: argB (FFV09_08205).
3. N-Acetyl-L-glutamate 5-phosphate => N-Acetyl-L-glutamate 5-semialdehyde. N-Acetyl-L-glutamate 5-semialdehyde + Orthophosphate + NADP+ <=> N-Acetyl-L-glutamate 5-phosphate + NADPH + H+ (R03443, EC 1.2.1.38). Catalysed by N-acetyl-gamma-glutamyl-phosphate reductase: FFV09_08215.
4. N-Acetyl-L-glutamate 5-semialdehyde => N-Acetylornithine. N-Acetylornithine + 2-Oxoglutarate <=> N-Acetyl-L-glutamate 5-semialdehyde + L-Glutamate (R02283, EC 2.6.1.11). Catalysed by acetylornithine/N-succinyldiaminopimelate aminotransferase: FFV09_08200.
5. N-Acetylornithine => L-Ornithine. N-Acetylornithine + L-Glutamate <=> L-Ornithine + N-Acetyl-L-glutamate (R02282, EC 2.3.1.35). Catalysed by glutamate N-acetyltransferase / amino-acid N-acetyltransferase: argJ.

Formaldehyde assimilation, ribulose monophosphate pathway (module M00345, complete in this genome)
1. D-Ribulose 5-phosphate + Formaldehyde <=> D-arabino-Hex-3-ulose 6-phosphate (R05338, EC 4.1.2.43). Catalysed by 3-hexulose-6-phosphate synthase: hxlA (FFV09_02170).
2. D-arabino-Hex-3-ulose 6-phosphate <=> D-Fructose 6-phosphate (R05339, EC 5.3.1.27). Catalysed by 6-phospho-3-hexuloisomerase: hxlB (FFV09_02175).
3. D-Fructose 6-phosphate <=> D-Fructose 1,6-bisphosphate. ATP + D-Fructose 6-phosphate <=> ADP + D-Fructose 1,6-bisphosphate (R00756, EC 2.7.1.11). Catalysed by 6-phosphofructokinase 1: pfkA (FFV09_18575).
4. D-Fructose 1,6-bisphosphate <=> D-Glyceraldehyde 3-phosphate. D-Fructose 1,6-bisphosphate <=> Glycerone phosphate + D-Glyceraldehyde 3-phosphate (R01068, EC 4.1.2.13). Catalysed by fructose-bisphosphate aldolase, class I: FFV09_14745; fructose-bisphosphate aldolase, class II: fba (FFV09_11125).

Serine biosynthesis, glycerate-3P => serine (module M00020, complete in this genome)
1. 3-Phospho-D-glycerate <=> 3-Phosphonooxypyruvate. 3-Phospho-D-glycerate + NAD+ <=> 3-Phosphonooxypyruvate + NADH + H+ (R01513, EC 1.1.1.95). Catalysed by D-3-phosphoglycerate dehydrogenase / 2-oxoglutarate reductase: FFV09_00845.
2. 3-Phosphonooxypyruvate <=> O-Phospho-L-serine. O-Phospho-L-serine + 2-Oxoglutarate <=> 3-Phosphonooxypyruvate + L-Glutamate (R04173, EC 2.6.1.52). Catalysed by phosphoserine aminotransferase: serC (FFV09_17795).
3. O-Phospho-L-serine => L-Serine. O-Phospho-L-serine + H2O <=> L-Serine + Orthophosphate (R00582, EC 3.1.3.3). Catalysed by phosphoserine phosphatase: FFV09_22685.

Citrate cycle, first carbon oxidation, oxaloacetate => 2-oxoglutarate (module M00010, complete in this genome)
1. Oxaloacetate + Acetyl-CoA => Citrate. Citrate + CoA <=> Acetyl-CoA + H2O + Oxaloacetate (R00351, EC 2.3.3.5). Catalysed by 2-methylcitrate synthase: citZ (FFV09_18000).
2. Citrate => Isocitrate. Citrate <=> cis-Aconitate + H2O (R01325, EC 4.2.1.3). Catalysed by aconitate hydratase A / 2-methylisocitrate dehydratase: acnA (FFV09_14010). Then: Isocitrate <=> cis-Aconitate + H2O (R01900, EC 4.2.1.3). Catalysed by aconitate hydratase A / 2-methylisocitrate dehydratase: acnA. Alternatively: Citrate <=> Isocitrate (R01324, EC 4.2.1.3). Catalysed by aconitate hydratase A / 2-methylisocitrate dehydratase: acnA.
3. Isocitrate => 2-Oxoglutarate. Isocitrate + NADP+ <=> Oxalosuccinate + NADPH + H+ (R01899, EC 1.1.1.42). Catalysed by isocitrate dehydrogenase: FFV09_18005. Then: Oxalosuccinate <=> 2-Oxoglutarate + CO2 (R00268, EC 1.1.1.42). Catalysed by isocitrate dehydrogenase: FFV09_18005. Alternatively: Isocitrate + NADP+ <=> 2-Oxoglutarate + CO2 + NADPH + H+ (R00267, EC 1.1.1.42). Catalysed by isocitrate dehydrogenase: FFV09_18005.

Proline biosynthesis, glutamate => proline (module M00015, complete in this genome)
1. L-Glutamate => L-Glutamyl 5-phosphate. ATP + L-Glutamate <=> ADP + L-Glutamyl 5-phosphate (R00239, EC 2.7.2.11). Catalysed by glutamate 5-kinase: FFV09_00485.
2. L-Glutamyl 5-phosphate => L-Glutamate 5-semialdehyde. L-Glutamate 5-semialdehyde + Orthophosphate + NADP+ <=> L-Glutamyl 5-phosphate + NADPH + H+ (R03313, EC 1.2.1.41). Catalysed by glutamate-5-semialdehyde dehydrogenase: FFV09_00490.
3. L-Glutamate 5-semialdehyde => (S)-1-Pyrroline-5-carboxylate. L-Glutamate 5-semialdehyde <=> (S)-1-Pyrroline-5-carboxylate + H2O (R03314). Non-enzymatic.
4. (S)-1-Pyrroline-5-carboxylate => L-Proline. L-Proline + NADP+ <=> (S)-1-Pyrroline-5-carboxylate + NADPH + H+ (R01251, EC 1.5.1.2). Catalysed by pyrroline-5-carboxylate reductase: proC (FFV09_00495).

Arginine biosynthesis, ornithine => arginine (module M00844, complete in this genome)
1. Carbamoyl phosphate + L-Ornithine => L-Citrulline. Carbamoyl phosphate + L-Ornithine <=> Orthophosphate + L-Citrulline (R01398, EC 2.1.3.3). Catalysed by ornithine carbamoyltransferase: argF (FFV09_08195).
2. L-Citrulline + L-Aspartate => N-(L-Arginino)succinate. ATP + L-Citrulline + L-Aspartate <=> AMP + Diphosphate + N-(L-Arginino)succinate (R01954, EC 6.3.4.5). Catalysed by argininosuccinate synthase: FFV09_08190.
3. N-(L-Arginino)succinate => L-Arginine + Fumarate. N-(L-Arginino)succinate <=> Fumarate + L-Arginine (R01086, EC 4.3.2.1). Catalysed by argininosuccinate lyase: argH (FFV09_08185).

Cysteine biosynthesis, serine => cysteine (module M00021, complete in this genome)
1. L-Serine => O-Acetyl-L-serine. L-Serine + Acetyl-CoA <=> O-Acetyl-L-serine + CoA (R00586, EC 2.3.1.30). Catalysed by serine O-acetyltransferase: cysE (FFV09_07810).
2. O-Acetyl-L-serine + Hydrogen sulfide => L-Cysteine. O-Acetyl-L-serine + Hydrogen sulfide <=> L-Cysteine + Acetate (R00897, EC 2.5.1.47). Catalysed by cysteine synthase: cysK (FFV09_10880), cysK (FFV09_20670).

Lysine biosynthesis, succinyl-DAP pathway, aspartate => lysine (module M00016, partly present)
1. L-Aspartate => 4-Phospho-L-aspartate. Reaction R00480 (FFV09_01260, dapG), as in step 1 of module M00017.
2. 4-Phospho-L-aspartate => L-Aspartate 4-semialdehyde. Reaction R02291 (FFV09_19835), as in step 2 of module M00017.
3. L-Aspartate 4-semialdehyde => (2S,4S)-4-Hydroxy-2,3,4,5-tetrahydrodipicolinate. Reaction R10147 (dapA, FFV09_21860), as in step 3 of module M00527.
4. (2S,4S)-4-Hydroxy-2,3,4,5-tetrahydrodipicolinate => 2,3,4,5-Tetrahydrodipicolinate. Reaction R04198 (FFV09_00630), as in step 4 of module M00527. Alternatively: Reaction R04199 (FFV09_00630), as in step 4 of module M00527.
5. 2,3,4,5-Tetrahydrodipicolinate => N-Succinyl-2-L-amino-6-oxoheptanedioate. Reaction R04365. No gene is listed for this step.
6. N-Succinyl-2-L-amino-6-oxoheptanedioate => N-Succinyl-LL-2,6-diaminoheptanedioate. N-Succinyl-LL-2,6-diaminoheptanedioate + 2-Oxoglutarate <=> N-Succinyl-2-L-amino-6-oxoheptanedioate + L-Glutamate (R04475, EC 2.6.1.17). Catalysed by acetylornithine/N-succinyldiaminopimelate aminotransferase: FFV09_08200.
7. N-Succinyl-LL-2,6-diaminoheptanedioate => LL-2,6-Diaminoheptanedioate. N-Succinyl-LL-2,6-diaminoheptanedioate + H2O <=> Succinate + LL-2,6-Diaminoheptanedioate (R02734, EC 3.5.1.18). Catalysed by succinyl-diaminopimelate desuccinylase: pepV (FFV09_18750).
8. LL-2,6-Diaminoheptanedioate => meso-2,6-Diaminoheptanedioate. Reaction R02735 (FFV09_01985), as in step 6 of module M00527.
9. meso-2,6-Diaminoheptanedioate => L-Lysine. Reaction R00451 (lysA), as in step 7 of module M00527.

Pentose phosphate pathway, non-oxidative phase, fructose-6P => ribose-5P (module M00007, partly present)
1. D-Fructose 6-phosphate + D-Glyceraldehyde 3-phosphate <=> D-Erythrose 4-phosphate + D-Xylulose 5-phosphate (R01067, EC 2.2.1.1). Catalysed by transketolase: tkt (FFV09_17175).
2. D-Erythrose 4-phosphate + D-Fructose 6-phosphate <=> Sedoheptulose 7-phosphate + D-Glyceraldehyde 3-phosphate. Reaction R08575. No gene is listed for this step.
3. Sedoheptulose 7-phosphate + D-Glyceraldehyde 3-phosphate <=> D-Ribose 5-phosphate + D-Xylulose 5-phosphate (R01641, EC 2.2.1.1). Catalysed by transketolase: tkt.
4. D-Xylulose 5-phosphate <=> D-Ribulose 5-phosphate. D-Ribulose 5-phosphate <=> D-Xylulose 5-phosphate (R01529, EC 5.1.3.1). Catalysed by ribulose-phosphate 3-epimerase: FFV09_01905.
5. D-Ribulose 5-phosphate <=> D-Ribose 5-phosphate. D-Ribose 5-phosphate <=> D-Ribulose 5-phosphate (R01056, EC 5.3.1.6). Catalysed by ribose 5-phosphate isomerase A: rpiA (FFV09_19245).

Phenylalanine biosynthesis, chorismate => phenylpyruvate => phenylalanine (module M00024, partly present)
1. Chorismate <=> Prephenate (R01715, EC 5.4.99.5). Catalysed by chorismate mutase: aroH (FFV09_00720); chorismate mutase: FFV09_03950.
2. Prephenate => Phenylpyruvate. Prephenate <=> Phenylpyruvate + H2O + CO2 (R01373, EC 4.2.1.51). Catalysed by prephenate dehydratase: pheA (FFV09_03935).
3. Phenylpyruvate => L-Phenylalanine. L-Phenylalanine + 2-Oxoglutarate <=> Phenylpyruvate + L-Glutamate (R00694, EC 2.6.1.9). Catalysed by histidinol-phosphate aminotransferase: FFV09_00690.

Tyrosine biosynthesis, chorismate => HPP => tyrosine (module M00025, partly present)
1. Chorismate => Prephenate. Reaction R01715 (aroH, FFV09_03950), as in step 1 of module M00024.
2. Prephenate => 3-(4-Hydroxyphenyl)pyruvate. Prephenate + NAD+ <=> 3-(4-Hydroxyphenyl)pyruvate + CO2 + NADH + H+ (R01728, EC 1.3.1.12). Catalysed by prephenate dehydrogenase: FFV09_00685.
3. 3-(4-Hydroxyphenyl)pyruvate => L-Tyrosine. L-Tyrosine + 2-Oxoglutarate <=> 3-(4-Hydroxyphenyl)pyruvate + L-Glutamate (R00734, EC 2.6.1.9). Catalysed by histidinol-phosphate aminotransferase: FFV09_00690.

Isoleucine biosynthesis, pyruvate => 2-oxobutanoate (module M00535, partly present)
1. Pyruvate => (R)-2-Methylmalate. Reaction R07399. No gene is listed for this step.
2. (R)-2-Methylmalate => 2-Methylmaleate. (R)-2-Methylmalate <=> 2-Methylmaleate + H2O (R03896, EC 4.2.1.35). Catalysed by 3-isopropylmalate/(R)-2-methylmalate dehydratase large subunit: leuC (FFV09_00475); 3-isopropylmalate/(R)-2-methylmalate dehydratase small subunit: leuD (FFV09_00470).
3. 2-Methylmaleate => D-erythro-3-Methylmalate. 2-Methylmaleate + H2O <=> D-erythro-3-Methylmalate (R03898, EC 4.2.1.35). Catalysed by 3-isopropylmalate/(R)-2-methylmalate dehydratase large subunit: leuC; 3-isopropylmalate/(R)-2-methylmalate dehydratase small subunit: leuD.
4. D-erythro-3-Methylmalate => 2-Oxobutanoate. 2-Oxobutanoate + CO2 + NADH + H+ <=> D-erythro-3-Methylmalate + NAD+ (R00994, EC 1.1.1.85). Catalysed by 3-isopropylmalate dehydrogenase: leuB (FFV09_17480).

Further reactions
  L-2-Amino-6-oxoheptanedioate => meso-2,6-Diaminoheptanedioate. meso-2,6-Diaminoheptanedioate + NADP+ + H2O <=> L-2-Amino-6-oxoheptanedioate + Ammonia + NADPH + H+ (R02755, EC 1.4.1.16). Catalysed by diaminopimelate dehydrogenase: FFV09_04320.
  L-Threonine => 2-Oxobutanoate. L-Threonine <=> 2-Oxobutanoate + Ammonia (R00996, EC 4.3.1.19). Catalysed by threonine dehydratase: ilvA (FFV09_14285).
  L-Methionine => S-Adenosyl-L-methionine. Orthophosphate + Diphosphate + S-Adenosyl-L-methionine <=> ATP + L-Methionine + H2O (R00177, EC 2.5.1.6). Catalysed by S-adenosylmethionine synthetase: FFV09_08385.
  S-Adenosyl-L-homocysteine => S-Ribosyl-L-homocysteine. S-Adenosyl-L-homocysteine + H2O <=> S-Ribosyl-L-homocysteine + Adenine (R00194, EC 3.2.2.9). Catalysed by adenosylhomocysteine nucleosidase: FFV09_02070.
  O-Phospho-L-homoserine => L-Threonine. O-Phospho-L-homoserine + H2O <=> L-Threonine + Orthophosphate (R01466, EC 4.2.3.1). Catalysed by threonine synthase: FFV09_18810.
  L-Arogenate => L-Phenylalanine. L-Arogenate <=> L-Phenylalanine + H2O + CO2 (R00691, EC 4.2.1.51). Catalysed by prephenate dehydratase: pheA.
  D-Ribose 5-phosphate => 5-Phospho-alpha-D-ribose 1-diphosphate. ATP + D-Ribose 5-phosphate <=> AMP + 5-Phospho-alpha-D-ribose 1-diphosphate (R01049, EC 2.7.6.1). Catalysed by ribose-phosphate pyrophosphokinase: FFV09_10795, FFV09_11310.
  L-Aspartate 4-semialdehyde => L-2,4-Diaminobutanoate. L-Glutamate + L-Aspartate 4-semialdehyde <=> 2-Oxoglutarate + L-2,4-Diaminobutanoate (R06977, EC 2.6.1.76). Catalysed by diaminobutyrate-2-oxoglutarate transaminase: ectB (FFV09_00020).
  3-Methyl-2-oxobutanoic acid => alpha-Isopropylmalate. alpha-Isopropylmalate + CoA <=> Acetyl-CoA + 3-Methyl-2-oxobutanoic acid + H2O (R01213, EC 2.3.3.13). Catalysed by 2-isopropylmalate synthase: FFV09_17470, FFV09_18670.
  alpha-Isopropylmalate => (2R,3S)-3-Isopropylmalate. (2R,3S)-3-Isopropylmalate <=> alpha-Isopropylmalate (R10170, EC 4.2.1.33). Catalysed by 3-isopropylmalate/(R)-2-methylmalate dehydratase large subunit: leuC; 3-isopropylmalate/(R)-2-methylmalate dehydratase small subunit: leuD.
  (2R,3S)-3-Isopropylmalate => 4-Methyl-2-oxopentanoate. (2R,3S)-3-Isopropylmalate + NAD+ <=> 4-Methyl-2-oxopentanoate + CO2 + NADH + H+ (R10052, EC 1.1.1.85). Catalysed by 3-isopropylmalate dehydrogenase: leuB.
  L-Glutamate => L-Glutamine. ATP + L-Glutamate + Ammonia <=> ADP + Orthophosphate + L-Glutamine (R00253, EC 6.3.1.2). Catalysed by glutamine synthetase: glnA (FFV09_17785), glnA (FFV09_23145).
  L-Glutamine => L-Glutamate. 2 L-Glutamate + NADP+ <=> L-Glutamine + 2-Oxoglutarate + NADPH + H+ (R00114, EC 1.4.1.13). Catalysed by glutamate synthase (NADPH) large chain: gltB (FFV09_16615); glutamate synthase (NADPH) small chain: FFV09_22555.
  L-Threonine <=> Glycine. L-Threonine <=> Glycine + Acetaldehyde (R00751, EC 4.1.2.48). Catalysed by threonine aldolase: FFV09_09985.
  Glycine <=> L-Serine. 5,10-Methylenetetrahydrofolate + Glycine + H2O <=> Tetrahydrofolate + L-Serine (R00945, EC 2.1.2.1). Catalysed by glycine hydroxymethyltransferase: FFV09_08540.
  L-Serine => Pyruvate. L-Serine <=> Pyruvate + Ammonia (R00220, EC 4.3.1.17, 4.3.1.19). Catalysed by L-serine dehydratase: sdaAB (FFV09_16885), sdaAA (FFV09_16890); threonine dehydratase: ilvA.
  (S)-1-Pyrroline-5-carboxylate => L-Proline. L-Proline + NAD+ <=> (S)-1-Pyrroline-5-carboxylate + NADH + H+ (R01248, EC 1.5.1.2). Catalysed by pyrroline-5-carboxylate reductase: proC.
  O-Phospho-L-serine => L-Cysteine. O-Phospho-L-serine + Hydrogen sulfide <=> L-Cysteine + Orthophosphate (R07274, EC 2.5.1.47). Catalysed by cysteine synthase: cysK.
  L-Histidinol => L-Histidine. L-Histidinol + 2 NAD+ + H2O <=> L-Histidine + 2 NADH + 2 H+ (R01158, EC 1.1.1.23). Catalysed by histidinol dehydrogenase: hisD.
  L-Leucine <=> 4-Methyl-2-oxopentanoate. L-Leucine + 2-Oxoglutarate <=> 4-Methyl-2-oxopentanoate + L-Glutamate (R01090, EC 2.6.1.42). Catalysed by branched-chain amino acid aminotransferase: FFV09_11380.

Modules complete in this genome
  Lysine biosynthesis, DAP dehydrogenase pathway, aspartate => lysine (M00526)
  Lysine biosynthesis, DAP aminotransferase pathway, aspartate => lysine (M00527)
  Valine/isoleucine biosynthesis, pyruvate => valine / 2-oxobutanoate => isoleucine (M00019)
  Serine biosynthesis, glycerate-3P => serine (M00020)
  Cysteine biosynthesis, serine => cysteine (M00021)
  Shikimate pathway, phosphoenolpyruvate + erythrose-4P => chorismate (M00022)
  Tryptophan biosynthesis, chorismate => tryptophan (M00023)
  Histidine biosynthesis, PRPP => histidine (M00026)
  Ornithine biosynthesis, glutamate => ornithine (M00028)
  Formaldehyde assimilation, ribulose monophosphate pathway (M00345)
  Citrate cycle, first carbon oxidation, oxaloacetate => 2-oxoglutarate (M00010)
  Glycolysis, core module involving three-carbon compounds (M00002)
  PRPP biosynthesis, ribose-5P => PRPP (M00005)
  Proline biosynthesis, glutamate => proline (M00015)
  Methionine biosynthesis, aspartate => homoserine => methionine (M00017)
  Threonine biosynthesis, aspartate => homoserine => threonine (M00018)
  Isoleucine biosynthesis, threonine => 2-oxobutanoate => isoleucine (M00570)
  Pentose phosphate pathway, archaea, fructose-6P => ribose-5P (M00580)
  Leucine biosynthesis, 2-oxoisovalerate => 2-oxoisocaproate (M00432)
  Arginine biosynthesis, ornithine => arginine (M00844)
